Nitrogen metabolism in Actinomyces gerencseriae DSM 6844
Subsystem of 1120943.3 (emmamglass/ProbioticsAndWomensHealth), a genome-scale metabolic model of Actinomyces gerencseriae DSM 6844. It holds 5 reactions and 15 genes.
The model file names no subsystems; reactions are grouped by the subsystem or pathway that their identifiers have in BiGG, VMH, KEGG or MetaCyc, so a group may be only a fragment of its pathway.
The model names genes by KEGG entries, such as acq:AM609_06875. These are probably homologs, not this organism's own genes.

- Carbamate + ATP ⇌ ADP + Carbamoylphosphate in the cytosol. ATP:carbamate phosphotransferase (EC 2.7.2.2), encoded by acq:AM609_06875 or haxi:HAALTHF_04080n or amy:ADJ76_04395 or actc:CHIBA101_2394 or avc:NCTC10951_00765 or ard:AXF14_10490.
- N2 + 8 Reducedferredoxin + 16 H2O + 16 ATP ⇌ 8 Oxidizedferredoxin + H2 + 16 ADP + 16 Phosphate + 2 NH3 + 6 H+ in the cytosol. reduced ferredoxin:dinitrogen oxidoreductase (ATP-hydrolysing) (EC 1.18.6.1), encoded by rpt:Rpal_2597 or rsq:Rsph17025_0774 or rva:Rvan_3556.
- 2 H2O + NH3 + 6 Cytochrome c3+ ⇌ Nitrite + 7 H+ + 6 Cytochrome c2+ in the cytosol. ammonia:ferricytochrome-c oxidoreductase (EC 1.7.2.2), encoded by actz:CWT12_11860 or dak:DaAHT2_0048 or actz:CWT12_11865.
- H+ + Nitrite + Cytochrome c2+ ⇌ NO + H2O + Cytochrome c3+ in the cytosol. Nitrite Reductase (No-Forming) (EC 1.7.2.1), encoded by avc:NCTC10951_01416 or brv:CFK39_03585 or actz:CWT12_04110.
- Oxidized azurin + H2O + NO ⇌ Reduced azurin + H+ + Nitrite in the cytosol. Nitric-Oxide:Oxidized Azurin Oxidoreductase (EC 1.7.2.1), encoded by avc:NCTC10951_01416 or brv:CFK39_03585 or actz:CWT12_04110.